AGORA2 Bifidobacterium pseudocatenulatum DSM 20438, a genome-scale metabolic model of Bifidobacterium pseudocatenulatum DSM 20438: subsystems with one or two reactions

Aminobenzoate degradation
1. 4-Nitrophenyl phosphate phosphohydrolase, EC 3.1.3.1, 3.1.3.2, 3.1.3.41
   4-nitrophenyl phosphate(2-) + H2O → H+ + phosphate + 4-Hydroxynitrobenzene, p-Nitrophenol  (cytosol)
   Genes: 547043.6.peg.1750

Glutathione metabolism
1. Alanyl Aminopeptidase (Cys-Gly), EC 3.4.11.1, 3.4.11.2, 3.4.11.23, 3.4.13.-, 3.4.13.18
   L-cysteinylglycine + H2O → L-cysteine + Glycine  (cytosol)
   Genes: 547043.6.peg.131 or 547043.6.peg.718 or 547043.6.peg.718 or 547043.6.peg.952

Biotin metabolism
1. biotin-[acetyl-CoA-carboxylase] ligase, irreversible, EC 6.2.1.11, 6.3.4.9, 6.3.4.10, 6.3.4.11, 6.3.4.15
   Biotinyl-5-AMP + Diphosphate → ATP + Biotin + H+  (cytosol)
   Genes: 547043.6.peg.367
2. biotin-carboxyl-carrier-protein:carbon-dioxide ligase (ADP-forming)
   Holocarboxylase (biotin covalent bound to Lys residue of apoC) + ATP + Bicarbonate → ADP + Carboxybiotin-carboxyl-carrier protein + H+ + phosphate  (cytosol)
   Genes: 547043.6.peg.365 and 547043.6.peg.367

Benzoate degradation
1. 4-carboxymuconolactone decarboxylase, EC 4.1.1.44
   2-Carboxy-2,5-dihydro-5-oxofuran-2-acetate + H+ → 5-Oxo-4,5-dihydrofuran-2-acetate + CO2  (cytosol)
   Genes: 547043.6.peg.1197

Heme synthesis
1. Coproporphyrinogen Oxidase (O2 Required), EC 1.3.3.3
   Coproporphyrinogen III + 2 H+ + O2 → 2 CO2 + 2 H2O + Protoporphyrinogen IX  (cytosol)
   Genes: 547043.6.peg.1129

Cholesterol metabolism
1. Dimethylallyltranstransferase, EC 2.5.1.1
   Dimethylallyl diphosphate + Isopentenyl diphosphate → Geranyl diphosphate + Diphosphate  (cytosol)
   Genes: 547043.6.peg.551
2. Geranyltranstransferase, EC 2.5.1.10
   Geranyl diphosphate + Isopentenyl diphosphate → Farnesyl diphosphate + Diphosphate  (cytosol)
   Genes: 547043.6.peg.551

Drug metabolism
1. Cytosine Deaminase (5-Fluorocytosine)
   5-Fluorocytosine + H2O + H+ → 5-Fluorouracil + Ammonium  (cytosol)
   Genes: 547043.6.1791.peg
2. B-Galactosidase (Lactulose), Extracellular
   H2O + Lactulose → D-Fructose + D-Galactose  (extracellular space)
   Genes: 547043.6.1733_8.peg or 547043.6.786_8.peg or 547043.6.814_8.peg

Nucleotide sugar metabolism
1. Glucose-1-Phosphate Thymidylyltransferase, EC 2.7.7.24
   dTTP + D-Glucose 1-phosphate + H+ → dTDP-glucose(2-) + Diphosphate  (cytosol)
   Genes: 547043.6.peg.1594
2. DTDPglucose 4, 6-Dehydratase, EC 4.2.1.46
   dTDP-glucose(2-) → dTDP-4-dehydro-6-deoxy-alpha-D-glucose(2-) + H2O  (cytosol)
   Genes: 547043.6.peg.1596 or 547043.6.peg.1606

Heparan sulfate degradation
1. B-galactosidase (Lactulose)
   H2O + Lactulose → D-Fructose + D-Galactose  (cytosol)
   Genes: 547043.6.109_16.peg or 547043.6.1735_12.peg or 547043.6.758_16.peg or 547043.6.832_16.peg

Lipopolysaccharide biosynthesis
1. Glucosyltransferase IV, reversible, EC 2.4.1.-
   phosphate + Sucrose ⇌ D-Fructose + D-Glucose 1-phosphate  (cytosol)
   Genes: 547043.6.peg.1534 or 547043.6.peg.361
2. dTDP-4-dehydrorhamnose reductase, reversible, EC 1.1.1.133
   dTDP-4-dehydro-6-deoxy-L-mannose(2-) + H+ + NADPH ⇌ dTDP-L-rhamnose + NADP+  (cytosol)
   Genes: 547043.6.peg.1595

tRNA Charging
1. Glutamyl-tRNA synthetase, EC 6.1.1.17
   ATP + L-glutamate + tRNA (Glu) → AMP + L-Glutamyl-tRNA(Glu) + Diphosphate  (cytosol)
   Genes: 547043.6.peg.445

Tetrahydrobiopterin metabolism
1. GTP Cyclohydrolase I, EC 3.5.4.16
   GTP + H2O → 7,8-dihydroneopterin 3-triphosphate(4-) + Formate + H+  (cytosol)
   Genes: 547043.6.peg.190

Miscellaneous
1. Carboxylic Acid Dissociation, EC 4.2.1.1
   CO2 + H2O ⇌ H+ + Bicarbonate  (cytosol)
   Genes: 547043.6.peg.1486

Glyoxylate and dicarboxylate metabolism
1. lacaldehyde reductase (S-propane-1,2-diol forming), EC 1.1.1.77
   H+ + (S)-lactaldehyde + NADH ⇌ (S)-propane-1,2-diol + NAD+  (cytosol)
   Genes: 547043.6.peg.198
2. Phosphoglycolate Phosphatase, EC 3.1.3.18
   2-phosphonatoglycolate(3-) + H2O → glycolate + phosphate  (cytosol)
   Genes: 547043.6.peg.1246

Oxidative phosphorylation
1. Inorganic Diphosphatase, EC 3.6.1.1
   H2O + Diphosphate → H+ + 2 phosphate  (cytosol)
   Genes: 547043.6.peg.1651

Lipoate metabolism
1. RE1944, EC 2.3.1.65
   ATP + Lipoate ⇌ lipoyl-AMP(1-) + Diphosphate  (cytosol)
   Genes: 547043.6.peg.919

ROS detoxification
1. hydrogen peroxide reductase (thioredoxin), EC 1.11.1.7
   Hydrogen peroxide + Reduced thioredoxin → 2 H2O + Oxidized thioredoxin  (cytosol)
   Genes: 547043.6.peg.908

Sulfur metabolism
1. Thioredoxin reductase (EC 1.8.1.9)
   H+ + NADPH + Oxidized thioredoxin ⇌ NADP+ + Reduced thioredoxin  (cytosol)
   Genes: 547043.6.peg.1465